Pathway: Butanoate metabolism - Campylobacter subantarcticus LMG 24377
KEGG pathway csf00650
Organism: Campylobacter subantarcticus LMG 24377 (Prokaryotes > Bacteria > Campylobacterota > Campylobacter)
Projected from a reference pathway through KEGG orthologs, so not all of it need apply to this organism.
Class: Metabolism > Carbohydrate metabolism

Reactions
Succinate <=> Fumarate. Quinone + Succinate <=> Hydroquinone + Fumarate (R02164, EC 1.3.5.1). Catalysed by succinate dehydrogenase flavoprotein subunit: frdA (CSUB8523_0348); succinate dehydrogenase iron-sulfur subunit: frdB (CSUB8523_0349); succinate dehydrogenase subunit C: frdC (CSUB8523_0347).
Pyruvate => (S)-2-Acetolactate. (S)-2-Acetolactate + CO2 <=> 2 Pyruvate (R00226, EC 2.2.1.6). Catalysed by acetolactate synthase I/II/III large subunit: ilvI (CSUB8523_0957); acetolactate synthase I/III small subunit: ilvH (CSUB8523_0956).
Pyruvate => Acetyl-CoA. 2 Reduced ferredoxin + Acetyl-CoA + CO2 + 2 H+ <=> 2 Oxidized ferredoxin + Pyruvate + CoA (R01196, EC 1.2.7.1, 1.2.7.11). Catalysed by 2-oxoglutarate/2-oxoacid ferredoxin oxidoreductase subunit alpha: oorA (CSUB8523_0960); 2-oxoglutarate/2-oxoacid ferredoxin oxidoreductase subunit beta: oorB (CSUB8523_0959); pyruvate-ferredoxin/flavodoxin oxidoreductase: por (CSUB8523_0406).
